Methanofuran B Biosynthesis in an organism or community that the file does not name
Subsystem of M_barkeri_model_iMG746_trimmed_nocaps (PhysiCelldFBA/pcdfba-release-runs), a genome-scale metabolic model of an organism or community that the file does not name. It holds 12 reactions.

1. Methanofuran intermediate 1 biosynthesis (MFRS1)
   Dihydroxyacetone-phosphate + H2O + Phosphoenolpyruvate => methanofuran intermediate 1  (cytoplasm)

2. Methanofuran intermediate 1 kinase (MFRS2)
   methanofuran intermediate 1 => Phosphate + methanofuran intermediate 2  (cytoplasm)

3. Methanofuran intermediate 2 dehydration (MFRS3)
   methanofuran intermediate 2 => H2O + methanofuran intermediate 3  (cytoplasm)

4. Methanofuran intermediate 3 isomerization (MFRS4)
   methanofuran intermediate 3 => phosphate ester of dihydrofuran : methanofuran biosynthesis intermediate 4  (cytoplasm)

5. Methanofuran intermediate 4 dehydration (MFRS5)
   phosphate ester of dihydrofuran : methanofuran biosynthesis intermediate 4 => H2O + 2,4-substituted-furan  (cytoplasm)

6. 2,4-substituted-furan reduction (nad) (MFRS6)
   ATP + H + Nicotinamide-adenine-dinucleotide--reduced + 2,4-substituted-furan => ADP + Nicotinamide-adenine-dinucleotide + Phosphate + 2-furaldehyde  (cytoplasm)

7. 2-furaldehyde transaminase (MFRS7)
   L-Glutamate + 2-furaldehyde => 2-Oxoglutarate + 2-methylamine-furan  (cytoplasm)

8. p-(aminoethyl)phenoxy-methyl-2-(aminomethyl)furan biosynthesis (MFRS8)
   Tyramine + 2-methylamine-furan => Phosphate + p-(beta-aminoethyl)phenoxy-methyl-2-(aminomethyl)furan  (cytoplasm)

9. p-(aminoethyl)phenoxy-methyl-2-(aminomethyl)furan glutamate extention (MFRS9)
   L-Glutamate + p-(beta-aminoethyl)phenoxy-methyl-2-(aminomethyl)furan <=> H2O + 4-[N-gamma-L-glutamyl-)-p-(beta-aminoethyl)phenoxy-methyl]-2-(aminomethyl)furan  (cytoplasm)

10. 4-[N-L-glutamyl-)-p-(aminoethyl)phenoxy-methyl]-2-(aminomethyl)furan glutamate extention (MFRS10)
   L-Glutamate + 4-[N-gamma-L-glutamyl-)-p-(beta-aminoethyl)phenoxy-methyl]-2-(aminomethyl)furan <=> H2O + 4-[N-gamma-L-glutamyl-gamma-L-glutamyl-)-p-(beta-aminoethyl)phenoxy-methyl]-2-(aminomethyl)furan  (cytoplasm)

11. 4-[N-L-glutamyl-L-glutamyl-)-p-(aminoethyl)phenoxy-methyl]-2-(aminomethyl)furan glutamate extention (MFRS11)
   L-Glutamate + 4-[N-gamma-L-glutamyl-gamma-L-glutamyl-)-p-(beta-aminoethyl)phenoxy-methyl]-2-(aminomethyl)furan => H2O + 4-[N-gamma-L-glutamyl-gamma-L-glutamyl-gamma-L-glutamyl-)-p-(beta-aminoethyl)phenoxy-methyl]-2-(aminomethyl)furan  (cytoplasm)

12. Methanofuran B biosynthesis (MFRBS)
   L-Glutamate + 4-[N-gamma-L-glutamyl-gamma-L-glutamyl-gamma-L-glutamyl-)-p-(beta-aminoethyl)phenoxy-methyl]-2-(aminomethyl)furan => H2O + methanofuran-b  (cytoplasm)